Lactobacillus algidus DSM 15638 (Tjmoutinho/Lactobacillus): Propanoate metabolism
Organism: Dellaglioa algida
6 reactions and 5 genes.
The model file names no subsystems; reactions are grouped by the subsystem or pathway that their identifiers have in BiGG, VMH, KEGG or MetaCyc, so a group may be only a fragment of its pathway.

1. (S)-2-Methyl-3-oxopropanoyl-CoA:pyruvate carboxyltransferase (rxn00678_c), EC 2.1.3.1
   Pyruvate + D-methylmalonyl-CoA <=> Oxaloacetate + Propionyl-CoA  (cytosol)
   Genes: 1423719_._4_._peg_._204

2. Malonyl-CoA:pyruvate carboxytransferase (rxn00258_c), EC 2.1.3.1
   Pyruvate + Malonyl-CoA <=> Acetyl-CoA + Oxaloacetate  (cytosol)
   Genes: 1423719_._4_._peg_._204

3. propanoyl-CoA:phosphate propanoyltransferase (rxn00670_c), EC 2.3.1.-, 2.3.1.222, 2.3.1.8
   Phosphate + Propionyl-CoA <=> CoA + Propionyl phosphate  (cytosol)
   Genes: 1423719_._4_._peg_._669

4. ATP:propanoate phosphotransferase (rxn00985_c), EC 2.7.2.1, 2.7.2.15
   ATP + Propionate <=> ADP + Propionyl phosphate  (cytosol)
   Genes: 1423719_._4_._peg_._16

5. 3-oxopropanoate:NADP+ oxidoreductase (CoA-malonylating) (rxn00532_c), EC 1.2.1.-, 1.2.1.18, 1.2.1.75
   NADP + CoA + 3-Oxopropanoate <=> NADPH + H+ + Malonyl-CoA  (cytosol)
   Genes: 1423719_._4_._peg_._856

6. 2-Hydroxybutyrate:NAD+ oxidoreductase (rxn00741_c), EC 1.1.1.27
   NAD + 2-Hydroxybutyrate <=> NADH + H+ + 2-Oxobutyrate  (cytosol)
   Genes: 1423719_._4_._peg_._1322